One subsystem of 2702.337 (emmamglass/bacterialvaginosis_interactions), a genome-scale metabolic model of Gardnerella vaginalis: 15 reactions and 12 genes.
The model file names no subsystems; reactions are grouped by the subsystem or pathway that their identifiers have in BiGG, VMH, KEGG or MetaCyc, so a group may be only a fragment of its pathway.
The model names genes by KEGG entries, such as car:cauri_1343. These are probably homologs, not this organism's own genes.

1. L-Ornithine Ammonia-Lyase (Cyclizing; L-Proline-Forming), EC 4.3.1.12
   Ornithine -> L-Proline + NH3  (cytosol)
   Genes: car:cauri_1343

2. Proline Racemase, EC 5.1.1.4
   L-Proline -> D-Proline  (cytosol)
   Genes: hdi:HDIA_0807

3. 1-pyrroline-5-carboxylate reductase, EC 1.5.1.2
   NADP + L-Proline <-> 1-Pyrroline-5-carboxylate + NADPH + 2 H+  (cytosol)
   Genes: gvh:HMPREF9231_0861

4. 1-pyrroline-5-carboxylate reductase, EC 1.5.1.2
   NAD + L-Proline <-> NADH + 2 H+ + 1-Pyrroline-5-carboxylate  (cytosol)
   Genes: gvh:HMPREF9231_0861

5. Carbamoyl-phosphate:L-ornithine carbamoyltransferase, EC 2.1.3.3
   Ornithine + Carbamoylphosphate -> Citrulline + Phosphate + H+  (cytosol)
   Genes: stq:Spith_0607

6. Acetyl-Coa:Putrescine N-Acetyltransferase, EC 2.3.1.57
   Putrescine + Acetyl-CoA -> N-Acetylputrescine + CoA + H+  (cytosol)
   Genes: vmi:AL543_00640

7. 4-Guanidinobutanamide amidohydrolase, EC 3.5.1.4
   4-Guanidinobutanamide + H2O -> 4-Guanidinobutanoate + NH3  (cytosol)
   Genes: lagg:B0E33_10030 or vei:Veis_0353

8. rxn05124, EC 1.4.3.-, 1.4.3.M3
   gamma-L-Glutamylputrescine + H2O + O2 -> gamma-glutamyl-gamma-butyraldehyde + H2O2 + NH3  (cytosol)
   Genes: bac:BamMC406_5161

9. HPROa, EC 1.5.1.2
   trans-4-Hydroxy-L-proline + NAD <-> 3-Hydroxy-L-1-pyrroline-5-carboxylate + NADH + 2 H+  (cytosol)
   Genes: gvh:HMPREF9231_0861

10. L-hydroxyproline dehydrogenase (NADP), EC 1.5.1.2
   NADP + trans-4-Hydroxy-L-proline <-> NADPH + 2 H+ + 3-Hydroxy-L-1-pyrroline-5-carboxylate  (cytosol)
   Genes: gvh:HMPREF9231_0861

11. L-erythro-4-Hydroxyglutamate:2-oxoglutarate aminotransferase, EC 2.6.1.1, 2.6.1.23
   (2S,4R)-2-amino-4-hydroxypentanedioate + 2-Oxoglutarate <-> (2R)-2-hydroxy-4-oxopentanedioate + L-Glutamate  (cytosol)
   Genes: gvg:HMPREF0421_20325

12. Amino-Acid N-Acetyltransferase, EC 2.3.1.1
   Acetyl-CoA + L-Glutamate -> N-Acetyl-L-glutamate + CoA + H+  (cytosol)
   Genes: cig:E7741_00380

13. ATP-L-glutamate 5-phosphotransferase, EC 2.7.2.11
   ATP + L-Glutamate <-> ADP + L-Glutamyl 5-phosphate  (cytosol)
   Genes: gvh:HMPREF9231_1231

14. Glutamate-5-Semialdehyde Dehydrogenase, Glyoxysome, EC 1.2.1.41
   L-Glutamyl 5-phosphate + NADPH + H+ -> L-Glutamate5-semialdehyde + NADP + Phosphate  (cytosol)
   Genes: gvg:HMPREF0421_20864

15. L-Ornithine:2-oxo-acid aminotransferase, EC 2.6.1.13
   2-Oxoglutarate + Ornithine <-> L-Glutamate + L-Glutamate5-semialdehyde  (cytosol)

Genes: car:cauri_1343, stq:Spith_0607, cig:E7741_00380, vmi:AL543_00640, gvg:HMPREF0421_20864, lagg:B0E33_10030, vei:Veis_0353, bac:BamMC406_5161, hdi:HDIA_0807, gvh:HMPREF9231_0861, gvh:HMPREF9231_1231, gvg:HMPREF0421_20325

Subsystem: Arginine and proline metabolism